Anthocyanin biosynthesis in Methanosarcina barkeri
Subsystem of Methanosarcina_barkeri_str__Fusaro_SEED_model (Waschina/gapseqEval), a genome-scale metabolic model of Methanosarcina barkeri. It holds 6 reactions and 1 gene.
The model file names no subsystems; reactions are grouped by the subsystem or pathway that their identifiers have in BiGG, VMH, KEGG or MetaCyc, so a group may be only a fragment of its pathway.

reaction | equation | compartment | EC | gene rule | PMID
hydroxycinnamoyl CoA anthocyanidin 3 5 diglucoside 5 O glucoside 6 O hydroxycinnamoyltransferase | 4-Coumaroyl-CoA + Pelargonin <=> CoA + Pelargonidin 3-O-beta-D-glucoside 5-O-(6-coumaroyl-beta-D-glucoside) | cytosol_0 | 2.3.1.153 | fig|269797.17.peg.2390 | -
hydroxycinnamoyl CoA anthocyanidin 3 5 diglucoside 5 O glucoside 6 O hydroxycinnamoyltransferase | Caffeoyl-CoA + Cyanin <=> CoA + Cyanidin 3-glucoside 5-caffeoylglucoside | cytosol_0 | 2.3.1.153 | fig|269797.17.peg.2390 | -
hydroxycinnamoyl CoA anthocyanidin 3 5 diglucoside 5 O glucoside 6 O hydroxycinnamoyltransferase | Caffeoyl-CoA + Delphin <=> CoA + Delphinidin 3-glucoside 5-caffoyl-glucoside | cytosol_0 | 2.3.1.153 | fig|269797.17.peg.2390 | -
hydroxycinnamoyl CoA anthocyanidin 3 5 diglucoside 5 O glucoside 6 O hydroxycinnamoyltransferase | 4-Coumaroyl-CoA + Delphin <=> CoA + Delphinidin 3-O-beta-D-glucoside 5-O-(6-coumaroyl-beta-D-glucoside) | cytosol_0 | 2.3.1.153 | fig|269797.17.peg.2390 | -
hydroxycinnamoyl CoA anthocyanidin 3 5 diglucoside 5 O glucoside 6 O hydroxycinnamoyltransferase | Caffeoyl-CoA + Pelargonin <=> CoA + Pelargonidin 3-glucoside 5-caffeoylglucoside | cytosol_0 | 2.3.1.153 | fig|269797.17.peg.2390 | -
hydroxycinnamoyl CoA anthocyanidin 3 5 diglucoside 5 O glucoside 6 O hydroxycinnamoyltransferase | 4-Coumaroyl-CoA + Cyanin <=> CoA + Cyanidin 3-O-beta-D-glucoside 5-O-(6-coumaroyl-beta-D-glucoside) | cytosol_0 | 2.3.1.153 | fig|269797.17.peg.2390 | -